2-Oxocarboxylic acid metabolism - Phormidium yuhuli
KEGG pathway pyh01210
Organism: Phormidium yuhuli (Prokaryotes > Bacteria > Cyanobacteriota > Phormidium)
The steps and any description are KEGG's general ones. This genome's genes are matched to them by orthology.
Only part of this genome's gene assignments is listed here.
Class: Pathway map

2-Oxocarboxylic acids, also called 2-oxo acids and alpha-keto acids, are the most elementary set of metabolites that includes pyruvate (2-oxopropanoate), 2-oxobutanoate, oxaloacetate (2-oxosuccinate) and 2-oxoglutarate. This diagram illustrates the architecture of chain extension and modification reaction modules for 2-oxocarboxylic acids. The chain extension module RM001 is a tricarboxylic pathway where acetyl-CoA derived carbon is used to extend the chain length by one. The chain modification modules RM002 (including RM032) and RM033, together with a reductive amination step (RC00006 or RC00036), generate basic and branched-chain amino acids, respectively. The modification module RM030 is used in the biosynthesis of glucosinolates, a class of plant secondary metabolites, for conversion to oxime followed by addition of thio-glucose moiety. Furthermore, the chain extension from 2-oxoadipate to 2-oxosuberate is followed by coenzyme B biosynthesis in methonogenic archaea.

Valine/isoleucine biosynthesis, pyruvate => valine / 2-oxobutanoate => isoleucine (module M00019, complete in this genome):
Step 1: Pyruvate => (S)-2-Acetolactate. (S)-2-Acetolactate + CO2 <=> 2 Pyruvate (R00226, EC 2.2.1.6). Catalysed by acetolactate synthase I/II/III large subunit: NEA10_02600, ilvB (NEA10_12425); acetolactate synthase I/III small subunit: ilvN (NEA10_15140).
Step 2: (S)-2-Acetolactate <=> 3-Hydroxy-3-methyl-2-oxobutanoic acid (R05071, EC 1.1.1.86). Catalysed by ketol-acid reductoisomerase: ilvC (NEA10_02170).
Step 3: 3-Hydroxy-3-methyl-2-oxobutanoic acid => (R)-2,3-Dihydroxy-3-methylbutanoate. (R)-2,3-Dihydroxy-3-methylbutanoate + NADP+ <=> 3-Hydroxy-3-methyl-2-oxobutanoic acid + NADPH + H+ (R04440, EC 1.1.1.86). Catalysed by ketol-acid reductoisomerase: ilvC.
* Alternative to steps 2-3: (S)-2-Acetolactate => (R)-2,3-Dihydroxy-3-methylbutanoate. (R)-2,3-Dihydroxy-3-methylbutanoate + NADP+ <=> (S)-2-Acetolactate + NADPH + H+ (R04439, EC 1.1.1.86). Catalysed by ketol-acid reductoisomerase: ilvC.
Step 4: (R)-2,3-Dihydroxy-3-methylbutanoate => 3-Methyl-2-oxobutanoic acid. (R)-2,3-Dihydroxy-3-methylbutanoate <=> 3-Methyl-2-oxobutanoic acid + H2O (R04441, EC 4.2.1.9). Catalysed by dihydroxy-acid dehydratase: ilvD (NEA10_03345).
Step 5: 3-Methyl-2-oxobutanoic acid <=> L-Valine. L-Valine + 2-Oxoglutarate <=> 3-Methyl-2-oxobutanoic acid + L-Glutamate (R01214, EC 2.6.1.42). Catalysed by branched-chain amino acid aminotransferase: NEA10_14440.
Step 6: New starting compound: 2-Oxobutanoate => (S)-2-Aceto-2-hydroxybutanoate. Pyruvate + 2-Oxobutanoate <=> (S)-2-Aceto-2-hydroxybutanoate + CO2 (R08648, EC 2.2.1.6). Catalysed by acetolactate synthase I/II/III large subunit: NEA10_02600, ilvB; acetolactate synthase I/III small subunit: ilvN.
Step 7: (S)-2-Aceto-2-hydroxybutanoate <=> (R)-3-Hydroxy-3-methyl-2-oxopentanoate (R05069, EC 1.1.1.86). Catalysed by ketol-acid reductoisomerase: ilvC.
Step 8: (R)-3-Hydroxy-3-methyl-2-oxopentanoate => (R)-2,3-Dihydroxy-3-methylpentanoate. (R)-2,3-Dihydroxy-3-methylpentanoate + NADP+ <=> (R)-3-Hydroxy-3-methyl-2-oxopentanoate + NADPH + H+ (R05068, EC 1.1.1.86). Catalysed by ketol-acid reductoisomerase: ilvC.
Step 9: (R)-2,3-Dihydroxy-3-methylpentanoate => (S)-3-Methyl-2-oxopentanoic acid. (R)-2,3-Dihydroxy-3-methylpentanoate <=> (S)-3-Methyl-2-oxopentanoic acid + H2O (R05070, EC 4.2.1.9). Catalysed by dihydroxy-acid dehydratase: ilvD.
Step 10: (S)-3-Methyl-2-oxopentanoic acid <=> L-Isoleucine. L-Isoleucine + 2-Oxoglutarate <=> (S)-3-Methyl-2-oxopentanoic acid + L-Glutamate (R02199, EC 2.6.1.42). Catalysed by branched-chain amino acid aminotransferase: NEA10_14440.

Citrate cycle, first carbon oxidation, oxaloacetate => 2-oxoglutarate (module M00010, complete in this genome):
Step 1: Oxaloacetate + Acetyl-CoA => Citrate. Citrate + CoA <=> Acetyl-CoA + H2O + Oxaloacetate (R00351, EC 2.3.3.5). Catalysed by 2-methylcitrate synthase: NEA10_12305.
Step 2: Citrate => Isocitrate. Citrate <=> cis-Aconitate + H2O (R01325, EC 4.2.1.3). Catalysed by aconitate hydratase 2 / 2-methylisocitrate dehydratase: acnB (NEA10_08070). Then: Isocitrate <=> cis-Aconitate + H2O (R01900, EC 4.2.1.3). Catalysed by aconitate hydratase 2 / 2-methylisocitrate dehydratase: acnB. Alternatively: Citrate <=> Isocitrate (R01324, EC 4.2.1.3). Catalysed by aconitate hydratase 2 / 2-methylisocitrate dehydratase: acnB.
Step 3: Isocitrate => 2-Oxoglutarate. Isocitrate + NADP+ <=> Oxalosuccinate + NADPH + H+ (R01899, EC 1.1.1.42). Catalysed by isocitrate dehydrogenase: NEA10_06520. Then: Oxalosuccinate <=> 2-Oxoglutarate + CO2 (R00268, EC 1.1.1.42). Catalysed by isocitrate dehydrogenase: NEA10_06520. Alternatively: Isocitrate + NADP+ <=> 2-Oxoglutarate + CO2 + NADPH + H+ (R00267, EC 1.1.1.42). Catalysed by isocitrate dehydrogenase: NEA10_06520.

Ornithine biosynthesis, glutamate => ornithine (module M00028, complete in this genome):
Step 1: L-Glutamate => N-Acetyl-L-glutamate. Acetyl-CoA + L-Glutamate <=> CoA + N-Acetyl-L-glutamate (R00259, EC 2.3.1.1). Catalysed by glutamate N-acetyltransferase / amino-acid N-acetyltransferase: argJ (NEA10_05300).
Step 2: N-Acetyl-L-glutamate => N-Acetyl-L-glutamate 5-phosphate. ATP + N-Acetyl-L-glutamate <=> ADP + N-Acetyl-L-glutamate 5-phosphate (R02649, EC 2.7.2.8). Catalysed by acetylglutamate kinase: argB (NEA10_16440).
Step 3: N-Acetyl-L-glutamate 5-phosphate => N-Acetyl-L-glutamate 5-semialdehyde. N-Acetyl-L-glutamate 5-semialdehyde + Orthophosphate + NADP+ <=> N-Acetyl-L-glutamate 5-phosphate + NADPH + H+ (R03443, EC 1.2.1.38). Catalysed by N-acetyl-gamma-glutamyl-phosphate reductase: argC (NEA10_18835).
Step 4: N-Acetyl-L-glutamate 5-semialdehyde => N-Acetylornithine. N-Acetylornithine + 2-Oxoglutarate <=> N-Acetyl-L-glutamate 5-semialdehyde + L-Glutamate (R02283, EC 2.6.1.11). Catalysed by acetylornithine/N-succinyldiaminopimelate aminotransferase: NEA10_03450.
Step 5: N-Acetylornithine => L-Ornithine. N-Acetylornithine + L-Glutamate <=> L-Ornithine + N-Acetyl-L-glutamate (R02282, EC 2.3.1.35). Catalysed by glutamate N-acetyltransferase / amino-acid N-acetyltransferase: argJ.

Leucine biosynthesis, 2-oxoisovalerate => 2-oxoisocaproate (module M00432, complete in this genome):
Step 1: 3-Methyl-2-oxobutanoic acid + Acetyl-CoA => alpha-Isopropylmalate. alpha-Isopropylmalate + CoA <=> Acetyl-CoA + 3-Methyl-2-oxobutanoic acid + H2O (R01213, EC 2.3.3.13). Catalysed by 2-isopropylmalate synthase: cimA (NEA10_05895), NEA10_17310.
Step 2: alpha-Isopropylmalate => (2R,3S)-3-Isopropylmalate. alpha-Isopropylmalate <=> 2-Isopropylmaleate + H2O (R03968, EC 4.2.1.33). Catalysed by 3-isopropylmalate/(R)-2-methylmalate dehydratase large subunit: leuC (NEA10_07240); 3-isopropylmalate/(R)-2-methylmalate dehydratase small subunit: leuD (NEA10_07245). Then: (2R,3S)-3-Isopropylmalate <=> 2-Isopropylmaleate + H2O (R04001, EC 4.2.1.33). Catalysed by 3-isopropylmalate/(R)-2-methylmalate dehydratase large subunit: leuC; 3-isopropylmalate/(R)-2-methylmalate dehydratase small subunit: leuD.
Step 3: (2R,3S)-3-Isopropylmalate => 4-Methyl-2-oxopentanoate. (2R,3S)-3-Isopropylmalate + NAD+ <=> (2S)-2-Isopropyl-3-oxosuccinate + NADH + H+ (R04426, EC 1.1.1.85). Catalysed by 3-isopropylmalate dehydrogenase: leuB (NEA10_17340). Then: 4-Methyl-2-oxopentanoate + CO2 <=> (2S)-2-Isopropyl-3-oxosuccinate (R01652). Non-enzymatic.

Pyruvate oxidation, pyruvate => acetyl-CoA (module M00307, complete in this genome):
Step 1: Pyruvate + Thiamin diphosphate => 2-(alpha-Hydroxyethyl)thiamine diphosphate. Pyruvate + Thiamin diphosphate <=> 2-(alpha-Hydroxyethyl)thiamine diphosphate + CO2 (R00014, EC 1.2.4.1, 2.2.1.6). Catalysed by pyruvate dehydrogenase E1 component subunit alpha: pdhA (NEA10_03640); pyruvate dehydrogenase E1 component subunit beta: NEA10_19275; acetolactate synthase I/II/III large subunit: NEA10_02600, ilvB; acetolactate synthase I/III small subunit: ilvN.
Step 2: 2-(alpha-Hydroxyethyl)thiamine diphosphate + Enzyme N6-(lipoyl)lysine <=> [Dihydrolipoyllysine-residue acetyltransferase] S-acetyldihydrolipoyllysine + Thiamin diphosphate (R03270, EC 1.2.4.1). Catalysed by pyruvate dehydrogenase E1 component subunit alpha: pdhA; pyruvate dehydrogenase E1 component subunit beta: NEA10_19275.
Step 3: [Dihydrolipoyllysine-residue acetyltransferase] S-acetyldihydrolipoyllysine => Acetyl-CoA + Enzyme N6-(dihydrolipoyl)lysine. Acetyl-CoA + Enzyme N6-(dihydrolipoyl)lysine <=> CoA + [Dihydrolipoyllysine-residue acetyltransferase] S-acetyldihydrolipoyllysine (R02569, EC 2.3.1.12). Catalysed by pyruvate dehydrogenase E2 component (dihydrolipoyllysine-residue acetyltransferase): NEA10_07090.
* Alternative to steps 1-3: Pyruvate => Acetyl-CoA. Pyruvate + CoA + NAD+ <=> Acetyl-CoA + CO2 + NADH + H+ (R00209, EC 1.2.1.104). Catalysed by pyruvate dehydrogenase E1 component subunit alpha: pdhA; pyruvate dehydrogenase E1 component subunit beta: NEA10_19275; dihydrolipoyl dehydrogenase: lpdA (NEA10_08055); pyruvate dehydrogenase E2 component (dihydrolipoyllysine-residue acetyltransferase): NEA10_07090. Alternatively: 2 Reduced ferredoxin + Acetyl-CoA + CO2 + 2 H+ <=> 2 Oxidized ferredoxin + Pyruvate + CoA (R01196, EC 1.2.7.1). Catalysed by pyruvate-ferredoxin/flavodoxin oxidoreductase: nifJ (NEA10_02710). Alternatively: Pyruvate + CoA + Oxidized flavodoxin <=> Acetyl-CoA + CO2 + Reduced flavodoxin (R10866, EC 1.2.8.1). Catalysed by pyruvate-ferredoxin/flavodoxin oxidoreductase: nifJ.
Step 4: Enzyme N6-(dihydrolipoyl)lysine => Enzyme N6-(lipoyl)lysine. Enzyme N6-(dihydrolipoyl)lysine + NAD+ <=> Enzyme N6-(lipoyl)lysine + NADH + H+ (R07618, EC 1.8.1.4). Catalysed by dihydrolipoyl dehydrogenase: lpdA.

Isoleucine biosynthesis, pyruvate => 2-oxobutanoate (module M00535, partly present):
Step 1: Pyruvate => (R)-2-Methylmalate. Reaction R07399.
Step 2: (R)-2-Methylmalate => 2-Methylmaleate. (R)-2-Methylmalate <=> 2-Methylmaleate + H2O (R03896, EC 4.2.1.35). Catalysed by 3-isopropylmalate/(R)-2-methylmalate dehydratase large subunit: leuC; 3-isopropylmalate/(R)-2-methylmalate dehydratase small subunit: leuD.
Step 3: 2-Methylmaleate => D-erythro-3-Methylmalate. 2-Methylmaleate + H2O <=> D-erythro-3-Methylmalate (R03898, EC 4.2.1.35). Catalysed by 3-isopropylmalate/(R)-2-methylmalate dehydratase large subunit: leuC; 3-isopropylmalate/(R)-2-methylmalate dehydratase small subunit: leuD.
Step 4: D-erythro-3-Methylmalate => 2-Oxobutanoate. 2-Oxobutanoate + CO2 + NADH + H+ <=> D-erythro-3-Methylmalate + NAD+ (R00994, EC 1.1.1.85). Catalysed by 3-isopropylmalate dehydrogenase: leuB.

Further reactions:
* L-Aspartate => 4-Phospho-L-aspartate. ATP + L-Aspartate <=> ADP + 4-Phospho-L-aspartate (R00480, EC 2.7.2.4). Catalysed by aspartate kinase: NEA10_07500.
* 4-Phospho-L-aspartate => L-Aspartate 4-semialdehyde. L-Aspartate 4-semialdehyde + Orthophosphate + NADP+ <=> 4-Phospho-L-aspartate + NADPH + H+ (R02291, EC 1.2.1.11). Catalysed by aspartate-semialdehyde dehydrogenase: NEA10_05035.
* Links 2-Oxoglutarate + L-Phenylalanine and L-Glutamate + Phenylpyruvate. L-Phenylalanine + 2-Oxoglutarate <=> Phenylpyruvate + L-Glutamate (R00694, EC 2.6.1.1). Catalysed by aspartate aminotransferase: NEA10_07520.
* Links 2-Oxoglutarate + L-Tyrosine and L-Glutamate + 3-(4-Hydroxyphenyl)pyruvate. L-Tyrosine + 2-Oxoglutarate <=> 3-(4-Hydroxyphenyl)pyruvate + L-Glutamate (R00734, EC 2.6.1.1). Catalysed by aspartate aminotransferase: NEA10_07520.
* 2-Oxoglutarate => Succinyl-CoA. 2-Oxoglutarate + CoA + NAD+ <=> Succinyl-CoA + CO2 + NADH + H+ (R08549, EC 1.2.1.105). Catalysed by dihydrolipoyl dehydrogenase: lpdA.
* 2-Oxoadipate => Glutaryl-CoA. 2-Oxoadipate + CoA + NAD+ <=> Glutaryl-CoA + CO2 + NADH + H+ (R01933, EC 1.2.1.-). Catalysed by dihydrolipoyl dehydrogenase: lpdA.
* 3-Methyl-2-oxobutanoic acid => 2-Methylpropanoyl-CoA. 3-Methyl-2-oxobutanoic acid + CoA + NAD+ <=> 2-Methylpropanoyl-CoA + CO2 + NADH + H+ (R01210, EC 1.2.1.25). Catalysed by dihydrolipoyl dehydrogenase: lpdA.
* 2-Oxobutanoate <=> (S)-2-Aminobutanoate. (S)-2-Aminobutanoate + 2-Oxoglutarate <=> 2-Oxobutanoate + L-Glutamate (R10991, EC 2.6.1.42). Catalysed by branched-chain amino acid aminotransferase: NEA10_14440.
* (S)-3-Methyl-2-oxopentanoic acid => (S)-2-Methylbutanoyl-CoA. (S)-3-Methyl-2-oxopentanoic acid + CoA + NAD+ <=> (S)-2-Methylbutanoyl-CoA + CO2 + NADH + H+ (R03171, EC 1.2.1.25). Catalysed by dihydrolipoyl dehydrogenase: lpdA.
* Oxaloacetate <=> L-Aspartate. L-Aspartate + 2-Oxoglutarate <=> Oxaloacetate + L-Glutamate (R00355, EC 2.6.1.1). Catalysed by aspartate aminotransferase: NEA10_07520.
* alpha-Isopropylmalate => (2R,3S)-3-Isopropylmalate. (2R,3S)-3-Isopropylmalate <=> alpha-Isopropylmalate (R10170, EC 4.2.1.33). Catalysed by 3-isopropylmalate/(R)-2-methylmalate dehydratase large subunit: leuC; 3-isopropylmalate/(R)-2-methylmalate dehydratase small subunit: leuD.
* (2R,3S)-3-Isopropylmalate => 4-Methyl-2-oxopentanoate. (2R,3S)-3-Isopropylmalate + NAD+ <=> 4-Methyl-2-oxopentanoate + CO2 + NADH + H+ (R10052, EC 1.1.1.85). Catalysed by 3-isopropylmalate dehydrogenase: leuB.
* 4-Methyl-2-oxopentanoate <=> L-Leucine. L-Leucine + 2-Oxoglutarate <=> 4-Methyl-2-oxopentanoate + L-Glutamate (R01090, EC 2.6.1.42). Catalysed by branched-chain amino acid aminotransferase: NEA10_14440.
* 4-Methyl-2-oxopentanoate => 3-Methylbutanoyl-CoA. 4-Methyl-2-oxopentanoate + CoA + NAD+ <=> 3-Methylbutanoyl-CoA + CO2 + NADH + H+ (R01651, EC 1.2.1.25). Catalysed by dihydrolipoyl dehydrogenase: lpdA.
* 2-(2'-Methylthio)ethylmalic acid <=> 3-(2'-Methylthio)ethylmalic acid (R08620, EC 4.2.1.170). Catalysed by 3-isopropylmalate/(R)-2-methylmalate dehydratase large subunit: leuC.
* Links 2-Oxo-5-methylthiopentanoic acid and Homomethionine. 2-Oxo-5-methylthiopentanoic acid + L-Amino acid <=> Homomethionine + 2-Oxo acid (R08622, EC 2.6.1.-). Catalysed by branched-chain amino acid aminotransferase: NEA10_14440.
* 2-(3'-Methylthio)propylmalic acid <=> 3-(3'-Methylthio)propylmalic acid (R08624, EC 4.2.1.170). Catalysed by 3-isopropylmalate/(R)-2-methylmalate dehydratase large subunit: leuC.
* Links 2-Oxo-6-methylthiohexanoic acid and Dihomomethionine. 2-Oxo-6-methylthiohexanoic acid + L-Amino acid <=> Dihomomethionine + 2-Oxo acid (R08626, EC 2.6.1.-). Catalysed by branched-chain amino acid aminotransferase: NEA10_14440.
* 2-(4'-Methylthio)butylmalic acid <=> 3-(4'-Methylthio)butylmalic acid (R08628, EC 4.2.1.170). Catalysed by 3-isopropylmalate/(R)-2-methylmalate dehydratase large subunit: leuC.
* 2-(5'-Methylthio)pentylmalic acid <=> 3-(5'-Methylthio)pentylmalic acid (R08634, EC 4.2.1.170). Catalysed by 3-isopropylmalate/(R)-2-methylmalate dehydratase large subunit: leuC.
* 2-(6'-Methylthio)hexylmalic acid <=> 3-(6'-Methylthio)hexylmalic acid (R08641, EC 4.2.1.170). Catalysed by 3-isopropylmalate/(R)-2-methylmalate dehydratase large subunit: leuC.
* 2-(7'-Methylthio)heptylmalic acid <=> 3-(7'-Methylthio)heptylmalic acid (R08645, EC 4.2.1.170). Catalysed by 3-isopropylmalate/(R)-2-methylmalate dehydratase large subunit: leuC.

Modules complete in this genome:
* Valine/isoleucine biosynthesis, pyruvate => valine / 2-oxobutanoate => isoleucine (M00019)
* Ornithine biosynthesis, glutamate => ornithine (M00028)
* Citrate cycle, first carbon oxidation, oxaloacetate => 2-oxoglutarate (M00010)
* Leucine biosynthesis, 2-oxoisovalerate => 2-oxoisocaproate (M00432)
* Pyruvate oxidation, pyruvate => acetyl-CoA (M00307)
